One subsystem of Model Exported from COBRA Toolbox (emilpaulitz/PCM), a genome-scale metabolic model of Arabidopsis thaliana: 3 reactions and 10 genes.

- NADPH + H+, proton + Dihydrogeranylgeranyl diphosphate => NADP+ + Tetrahydrogeranylgeranyl diphosphate in the chloroplast. tetrahydrogeranylgeranyl-diphosphate:NADP+ oxidoreductase (EC 1.3.1.-), encoded by POR C or AT1G15710 or MOD1 or AT4G13010 or AOR or AT1G74470 or PORB or PYD1 or PORA or PCB2. Imported from aragem model, gpr from Uniprot
- NADPH + Tetrahydrogeranylgeranyl diphosphate => NADP+ + 2 H+, proton + [PR010401] Phytyl_diphosphate in the chloroplast. phytyl-diphosphate:NADP+ oxidoreductase (EC 1.3.1.-), encoded by POR C or AT1G15710 or MOD1 or AT4G13010 or AOR or AT1G74470 or PORB or PYD1 or PORA or PCB2. Imported from aragem model, gpr from Uniprot
- NADPH + 4 H+, proton + Geranylgeranyl_diphosphate => NADP+ + Dihydrogeranylgeranyl diphosphate in the chloroplast. dihydrogeranylgeranyl-diphosphate:NADP+ oxidoreductase (EC 1.3.1.-), encoded by POR C or AT1G15710 or MOD1 or AT4G13010 or AOR or AT1G74470 or PORB or PYD1 or PORA or PCB2. Imported from aragem model, gpr from Uniprot

Genes: POR C, AT1G15710, MOD1, AT4G13010, AOR, AT1G74470, PORB, PYD1, PORA, PCB2

Subsystem: MetaCyc:phytyl diphosphate biosynthesis